ccme_p (ZOROLOLO/Chroococcidiopsis_GEM): lipid IVA biosynthesis
Organism: an organism or community that the file does not name
4 reactions and 4 genes.

1. (R)-3-Hydroxytetradecanoly-[acyl-carrier-protein]:UDP-N-acetyl-glucosamine 3-O-(3-hydroxytetradecanoyl)transferase, EC 2.3.1.129
   UDP-N-acetylglucosamine + HMA => UDP-3-O-(beta-hydroxymyristoyl)-N-acetylglucosamine + ACP  (cytosol)
   Genes: NZ_CP083761_1_484

2. UDP-3-O-[(3R)-3-hydroxymyristoyl]-N-acetylglucosamine amidohydrolase, EC 3.5.1.108
   H2O + UDP-3-O-(beta-hydroxymyristoyl)-N-acetylglucosamine <=> Acetate + UDP-3-O-(beta-hydroxymyristoyl)-D-glucosamine  (cytosol)
   Genes: NZ_CP083761_1_486

3. (3R)-3-hydroxymyristoyl-[acyl-carrier protein]:UDP-3-O-[(3R)-3-hydroxymyristoyl]-alpha-D-glucosamine N-acetyltransferase, EC 2.3.1.191
   UDP-3-O-(beta-hydroxymyristoyl)-D-glucosamine + HMA => H+ + UDP-2,3-bis(3-hydroxytetradecanoyl)glucosamine + ACP  (cytosol)
   Genes: NZ_CP083761_1_4208

4. UDP-2,3-bis(3-hydroxytetradecanoyl)glucosamine:2,3-bis-(3-hydroxytetradecanoyl)-alpha-D-glucosaminyl-1-phosphate 2,3-bis(3-hydroxytetradecanoyl)-glucosaminyltransferase, EC 2.4.1.182
   UDP-2,3-bis(3-hydroxytetradecanoyl)glucosamine + Lipid X <=> UDP + Lipid A disaccharide  (cytosol)
   Genes: NZ_CP083761_1_483